One subsystem of SRR9220558.asm1 (Gibbons-Lab/2021_microbiome_course_data), a genome-scale metabolic model of an organism or community that the file does not name: 19 reactions and 41 genes.
The model file names no subsystems; reactions are grouped by the subsystem or pathway that their identifiers have in BiGG, VMH, KEGG or MetaCyc, so a group may be only a fragment of its pathway.

1. Oxoglutarate dehydrogenase (dihydrolipoamide S-succinyltransferase), EC 2.3.1.61
   CoA + S Succinyldihydrolipoamide → Dihydrolipoamide + Succinyl-CoA  (cytosol)
   Genes: k141_258_126

2. Succinyl-CoA synthetase (ADP-forming), EC 6.2.1.5
   ATP + CoA + Succinate ⇌ ADP + Phosphate + Succinyl-CoA  (cytosol)
   Genes: k141_145_64 or k141_258_128 or (k141_258_127 and k141_258_128)

3. FRD, EC 1.3.5.1
   FADH2 + Fumarate → FAD + Succinate  (cytosol)
   Genes: (k141_258_123 and k141_258_124) or (k141_101_144 and k141_101_146 and k141_101_147)

4. Fumarate reductase, EC 1.3.99.1
   2-Demethylmenaquinol 8 + Fumarate → 2-Demethylmenaquinone 8 + Succinate  (cytosol)
   Genes: k141_258_123 or (k141_258_123 and k141_258_124) or (k141_101_144 and k141_101_145 and k141_101_146 and k141_101_147) or (k141_258_121 and k141_258_122 and k141_258_123 and k141_258_124)

5. Fumarase, EC 4.2.1.2
   Fumarate + H2O ⇌ L-Malate  (cytosol)
   Genes: k141_101_113 or k141_150_51 or k141_150_52 or k141_17_1 or k141_269_1 or (k141_150_51 and k141_269_1)

6. Malate dehydrogenase, EC 1.1.1.299, 1.1.1.37
   L-Malate + NAD+ ⇌ H+ + NADH + Oxaloacetate  (cytosol)
   Genes: k141_150_213 or k141_87_30

7. Citrate synthase, EC 2.3.3.1, 2.3.3.16, 2.3.3.3
   Acetyl-CoA + H2O + Oxaloacetate → Citrate + CoA + H+  (cytosol)
   Genes: k141_231_173 or k141_258_119 or k141_95_3

8. Aconitate hydratase, EC 4.2.1.3
   Citrate ⇌ Isocitrate  (cytosol)
   Genes: k141_240_125 or k141_240_126 or k141_240_83 or k141_24_123

9. Aconitase (half-reaction B, Isocitrate hydro-lyase), EC 4.2.1.3
   Cis-Aconitate + H2O ⇌ Isocitrate  (cytosol)
   Genes: k141_240_126 or k141_240_83 or k141_24_123 or k141_27_35

10. Isocitrate dehydrogenase (NADP), EC 1.1.1.42
   Isocitrate + NADP+ ⇌ 2-Oxoglutarate + CO2 + NADPH  (cytosol)
   Genes: k141_25_14

11. 2-Oxogluterate dehydrogenase, EC 1.2.1.52, 1.2.4.2, 1.8.1.4, 2.3.1.61
   2-Oxoglutarate + CoA + NAD+ → CO2 + NADH + Succinyl-CoA  (cytosol)
   Genes: (k141_212_132 and k141_240_85) or (k141_258_125 and k141_258_126) or (k141_231_203 and k141_258_125 and k141_258_126) or (k141_240_85 and k141_258_125 and k141_258_126)

12. MNXR84838
   2-Oxoglutarate + CoA + 2 Oxidized ferredoxin → CO2 + 2 Reduced ferredoxin + H+ + Succinyl-CoA  (cytosol)
   Genes: k141_258_125

13. 2 oxoglutarate decarboxylase, EC 4.1.1.71
   2-Oxoglutarate + H+ → CO2 + Succinic semialdehyde  (cytosol)
   Genes: k141_189_116 or k141_189_208 or k141_258_125

14. Aconitase (half-reaction A, Citrate hydro-lyase), EC 4.2.1.3
   Citrate ⇌ Cis-Aconitate + H2O  (cytosol)
   Genes: k141_240_126 or k141_240_83 or k141_24_123 or k141_27_35

15. Citrate lyase, EC 4.1.3.6
   Citrate → Acetate + Oxaloacetate  (cytosol)
   Genes: (k141_258_34 and k141_258_35) or (k141_258_34 and k141_258_35 and k141_258_36) or (k141_258_33 and k141_258_34 and k141_258_35 and k141_258_36)

16. Malate dehydrogenase (ubiquinone 8 as acceptor)
   L-Malate + Ubiquinone-8 → Oxaloacetate + Ubiquinol-8  (cytosol)
   Genes: k141_95_41

17. Malate dehydrogenase (menaquinone 8 as acceptor)
   L-Malate + Menaquinone 8 → Menaquinol 8 + Oxaloacetate  (cytosol)
   Genes: k141_95_41

18. Fumarate reductase
   Fumarate + Menaquinol 8 → Menaquinone 8 + Succinate  (cytosol)
   Genes: k141_258_123 or (k141_258_123 and k141_258_124) or (k141_101_144 and k141_101_145 and k141_101_146 and k141_101_147) or (k141_258_121 and k141_258_122 and k141_258_123 and k141_258_124)

19. Succinate dehydrogenase, EC 1.3.5.1
   FADH2 + Fumarate → FAD + Succinate  (cytosol)
   Genes: k141_146_48 or k141_269_40 or (k141_258_123 and k141_258_124) or (k141_101_144 and k141_101_146 and k141_101_147) or (k141_258_121 and k141_258_122 and k141_258_123 and k141_258_124)

Genes: k141_240_125, k141_240_126, k141_240_83, k141_24_123, k141_27_35, k141_212_132, k141_240_85, k141_258_125, k141_258_126, k141_231_203, k141_258_34, k141_258_35, k141_258_36, k141_258_33, k141_231_173, k141_258_119, k141_95_3, k141_258_123, k141_258_124, k141_101_144, k141_101_146, k141_101_147, k141_101_145, k141_258_121, k141_258_122, k141_101_113, k141_150_51, k141_150_52, k141_17_1, k141_269_1, k141_25_14, k141_150_213, k141_87_30, k141_95_41, k141_189_116, k141_189_208, k141_146_48, k141_269_40, k141_145_64, k141_258_128, k141_258_127

Subsystem: Citric Acid Cycle